Glutamate metabolism in Streptococcus agalactiae LMG 15089
Subsystem of AGORA2 Streptococcus agalactiae LMG 15089, a genome-scale metabolic model of Streptococcus agalactiae LMG 15089, version 2.01. It holds 5 reactions and 6 genes.

1. glutamate racemase (GLUR), EC 5.1.1.3
   D-Glutamate ⇌ L-glutamate  (cytosol)
   Genes: WP_000378349.1 or SAG0085_RS116645
   MetaNetX MNXR31606

2. ATP:L-glutamate 1-phosphotransferase (G1PT)
   ATP + L-glutamate + H+ ⇌ ADP + L-Glutamyl 1-phosphate  (cytosol)
   Genes: QOR44_RS08600 [WP_001096753.1] or SAG0085_RS119230

3. Glutamine Synthetase (GLNS), EC 6.3.1.2
   ATP + L-glutamate + Ammonium → ADP + L-glutamine + H+ + phosphate  (cytosol)
   Genes: SAG0085_RS119245
   Rhea 16172; KEGG R00253; MetaNetX MNXR100024

4. glutamate dehydrogenase (NADP) (GLUDy), EC 1.4.1.4
   L-glutamate + H2O + NADP+ ⇌ 2-Oxoglutarate + H+ + NADPH + Ammonium  (cytosol)
   Genes: SAG0085_RS120620
   MetaNetX MNXR82980

5. 1-pyrroline-5-carboxylate dehydrogenase (P5CD), EC 1.5.1.12
   1-Pyrroline-5-carboxylate + 2 H2O + NAD+ → L-glutamate + H+ + NADH  (cytosol)
   MetaNetX MNXR69619